One subsystem of Lactobacillus farciminis strain CNCM-I-3699-S (Tjmoutinho/Lactobacillus), a genome-scale metabolic model of Companilactobacillus farciminis: 3 reactions and 3 genes.
The model file names no subsystems; reactions are grouped by the subsystem or pathway that their identifiers have in BiGG, VMH, KEGG or MetaCyc, so a group may be only a fragment of its pathway.

1. 4-hydroxy-5-phenyltetrahydro-1,3-oxazin-2-one:NAD+ oxidoreductase, EC 1.1.1.1
   NAD + 4-Hydroxy-5-phenyltetrahydro-1,3-oxazin-2-one <-> NADH + H+ + 5-Phenyl-1,3-oxazinane-2,4-dione  (cytosol)
   Genes: 1612_._27_._peg_._124 or 1612_._27_._peg_._2111 or 1612_._27_._peg_._24

2. alcophosphamide:NAD+ oxidoreductase, EC 1.1.1.1
   NADH + H+ + Aldophosphamide <-> NAD + Alcophosphamide  (cytosol)
   Genes: 1612_._27_._peg_._124 or 1612_._27_._peg_._2111 or 1612_._27_._peg_._24

3. 2-phenyl-1,3-propanediol monocarbamate:NAD+ oxidoreductase, EC 1.1.1.1
   NAD + 2-Phenyl-1,3-propanediol monocarbamate <-> NADH + H+ + 3-Carbamoyl-2-phenylpropionaldehyde  (cytosol)
   Genes: 1612_._27_._peg_._124 or 1612_._27_._peg_._2111 or 1612_._27_._peg_._24

Genes: 1612_._27_._peg_._124, 1612_._27_._peg_._2111, 1612_._27_._peg_._24

Subsystem: Drug metabolism - cytochrome P450